410072.0 (lanl/friendlyNets): Lysine biosynthesis
Organism: Allocoprococcus comes
14 reactions and 10 genes.
The model file names no subsystems; reactions are grouped by the subsystem or pathway that their identifiers have in BiGG, VMH, KEGG or MetaCyc, so a group may be only a fragment of its pathway.

- N-Succinyl-L-2,6-diaminopimelate + H2O <-> Succinate + LL-2,6-Diaminopimelate in the cytosol. N-Succinyl-LL-2,6-diaminoheptanedioate amidohydrolase (EC 3.5.1.18), encoded by QRT50117.1.
- LL-2,6-Diaminopimelate <-> meso-2,6-Diaminopimelate in the cytosol. LL-2,6-Diaminoheptanedioate 2-epimerase (EC 5.1.1.7), encoded by QRT50764.1.
- UDP-N-acetylmuramoyl-L-alanyl-D-glutamate + ATP + meso-2,6-Diaminopimelate -> UDP-N-acetylmuramoyl-L-alanyl-D-gamma-glutamyl-meso-2-6-diaminopimelate + ADP + Phosphate + H+ in the cytosol. UDP-N-acetylmuramoyl-L-alanyl-D-glutamate:(L)-meso-2,6-diaminoheptanedioate gamma-ligase (ADP-forming) (EC 6.3.2.13), encoded by QRT49323.1 or QRT49324.1.
- ATP + Ala-Ala + UDP-N-acetylmuramoyl-L-alanyl-D-gamma-glutamyl-meso-2-6-diaminopimelate -> ADP + Phosphate + H+ + UDP-N-acetylmuramoyl-L-alanyl-D-glutamyl-6-carboxy-L-lysyl-D-alanyl- D-alanine in the cytosol. UDP-N-acetylmuramoyl-L-alanyl-D-glutamyl-meso-2,6-diaminoheptanedioate:D-alanyl-D-alanine ligase(ADP-forming) (EC 6.3.2.10, 6.3.2.15), encoded by QRT48446.1.
- H+ + meso-2,6-Diaminopimelate -> L-Lysine + CO2 in the cytosol. meso-2,6-diaminoheptanedioate carboxy-lyase (L-lysine-forming) (EC 4.1.1.20), encoded by QRT49845.1.
- 2-Oxoglutarate + LL-2,6-Diaminopimelate -> tetrahydrodipicolinate + H2O + L-Glutamate + H+ in the cytosol. LL-2,6-diaminoheptanedioate:2-oxoglutarate aminotransferase (EC 2.6.1.83), encoded by QRT50763.1.
- L-2-Acetamido-6-oxopimelate + L-Glutamate -> N-acetyl-LL-2,6-diaminopimelate + 2-Oxoglutarate in the cytosol. Acetyl-L,L-diaminopimelate aminotransferase (EC 2.6.1.-), no gene assigned.
- H2O + N-acetyl-LL-2,6-diaminopimelate -> Acetate + LL-2,6-Diaminopimelate in the cytosol. N6-Acetyl-LL-2,6-diaminoheptanedioate amidohydrolase (EC 3.5.1.47), no gene assigned.
- NADP + tetrahydrodipicolinate <-> NADPH + H+ + Dihydrodipicolinate in the cytosol. 2,3,4,5-Tetrahydrodipicolinate:NADP+ oxidoreductase (EC 1.3.1.26), encoded by QRT50625.1.
- H2O + NADP + tetrahydrodipicolinate <-> NADPH + H+ + (2S,4S)-4-Hydroxy-2,3,4,5-tetrahydrodipicolinate in the cytosol. 2,3,4,5-tetrahydrodipicolinate:NADP+ 4-oxidoreductase, encoded by QRT50625.1.
- Pyruvate + L-Aspartate4-semialdehyde <-> (2S,4S)-4-Hydroxy-2,3,4,5-tetrahydrodipicolinate + H2O + H+ in the cytosol. L-aspartate-4-semialdehyde hydro-lyase [adding pyruvate and cyclizing; (2S,4S)-4-hydroxy-2,3,4,5-tetrahydrodipicolinate-forming] (EC 4.3.3.7), encoded by QRT50626.1 or QRT51308.1.
- H2O + NAD + tetrahydrodipicolinate <-> NADH + H+ + (2S,4S)-4-Hydroxy-2,3,4,5-tetrahydrodipicolinate in the cytosol. 2,3,4,5-tetrahydrodipicolinate:NAD+ 4-oxidoreductase (EC 1.17.1.8), encoded by QRT50625.1.
- H2O + Acetyl-CoA + tetrahydrodipicolinate -> CoA + L-2-Acetamido-6-oxopimelate in the cytosol. Acetyl-CoA:L-2,3,4,5-tetrahydrodipicolinate N2-acetyltransferase (EC 2.3.1.89), no gene assigned.
- L-2-Amino-6-oxopimelate -> H2O + H+ + tetrahydrodipicolinate in the cytosol. rxn03012 (EC 3.5.99.-), no gene assigned.